Cardiolipin Biosynthesis CL(20:5(5Z,8Z,11Z,14Z,17Z)/14:0/16:1(9Z)/18:0) (SMP0229384)

Organism: Homo sapiens
Category: Metabolite Pathway / Metabolic

Reactions among these elements:
1. Dihydroxyacetone phosphate + NADH => Glycerol 3-phosphate + NAD; catalysed by Glycerol-3-phosphate dehydrogenase [NAD(+)], cytoplasmic (GPD1)
2. Eicosapentaenoyl-CoA + Glycerol 3-phosphate => Coenzyme A + LysoPA(20:5(5Z,8Z,11Z,14Z,17Z)/0:0); catalysed by Glycerol-3-phosphate acyltransferase (GPAM)

Proteins:
Glycerol-3-phosphate dehydrogenase [NAD(+)], cytoplasmic (GPD1, P21695); 1-Acyl-sn-glycerol-3-phosphate acyltransferase epsilon (AGPAT5, Q9NUQ2); Phosphatidate cytidylyltransferase 2 (CDS2, O95674); CDP-diacylglycerol--glycerol-3-phosphate 3-phosphatidyltransferase, mitochondrial (PGS1, Q32NB8); Phosphatidylglycerophosphatase and protein-tyrosine phosphatase 1 (PTPMT1, Q8WUK0); Cardiolipin synthase (CRLS1, Q9UJA2); Glycerol-3-phosphate acyltransferase

Genes in the diagram:
GPAM

Metabolites:
CDP-DG(16:1(9Z)/18:0); Coenzyme A; Cytidine monophosphate; Cytidine triphosphate; Dihydroxyacetone phosphate; Eicosapentaenoyl-CoA; Glycerol 3-phosphate; Hydrogen Ion; LysoPA(20:5(5Z,8Z,11Z,14Z,17Z)/0:0); NAD; NADH; PA(20:5(5Z,8Z,11Z,14Z,17Z)/14:0); PG(16:0/16:0); Phosphate; Pyrophosphate; Tetradecanoyl-CoA ; Water

Description:
Cardiolipin (CL) is an important component of the inner mitochondrial membrane where it constitutes about 20% of the total lipid composition. It is essential for the optimal function of numerous enzymes that are involved in mitochondrial energy metabolism (Wikipedia). Cardiolipin biosynthesis occurs mainly in the mitochondria, but there also exists an alternative synthesis route for CDP-diacylglycerol that takes place in the endoplasmic reticulum. This second route may supplement this pathway. All membrane-localized enzymes are coloured dark green in the image. First, dihydroxyacetone phosphate (or glycerone phosphate) from glycolysis is used by the cytosolic enzyme glycerol-3-phosphate dehydrogenase [NAD(+)] to synthesize sn-glycerol 3-phosphate. Second, the mitochondrial outer membrane enzyme glycerol-3-phosphate acyltransferase esterifies an acyl-group to the sn-1 position of sn-glycerol 3-phosphate to form 1-acyl-sn-glycerol 3-phosphate (lysophosphatidic acid or LPA). Third, the enzyme 1-acyl-sn-glycerol-3-phosphate acyltransferase converts LPA into phosphatidic acid (PA or 1,2-diacyl-sn-glycerol 3-phosphate) by esterifying an acyl-group to the sn-2 position of the glycerol backbone. PA is then transferred to the inner mitochondrial membrane to continue cardiolipin synthesis. Fourth, magnesium-dependent phosphatidate cytidylyltransferase catalyzes the conversion of PA into CDP-diacylglycerol. Fifth, CDP-diacylglycerol--glycerol-3-phosphate 3-phosphatidyltransferase synthesizes phosphatidylglycerophosphate (PGP). Sixth, phosphatidylglycerophosphatase and protein-tyrosine phosphatase dephosphorylates PGP to form phosphatidylglycerol (PG). Last, cardiolipin synthase catalyzes the synthesis of cardiolipin by transferring a phosphatidyl group from a second CDP-diacylglycerol to PG. It requires a divalent metal cation cofactor.

References:
PMID 16678169, PMID 21173190, PMID 22409430, PMID 18238778, PMID 16460752, PMID 24549054, PMID 7772607, PMID 14702039, PMID 17974005